# Carbapenem biosynthesis - Serratia sp. FGI94
KEGG pathway smaf00332
Organism: Serratia sp. FGI94 (Prokaryotes > Bacteria > Enterobacteria > Serratia)
Projected from a reference pathway through KEGG orthologs, so not all of it need apply to this organism.
Class: Metabolism > Biosynthesis of other secondary metabolites

[Reactions]
L-Glutamate => L-Glutamyl 5-phosphate. ATP + L-Glutamate <=> ADP + L-Glutamyl 5-phosphate (R00239, EC 2.7.2.11). Catalysed by glutamate 5-kinase: D781_0915.
L-Glutamyl 5-phosphate => L-Glutamate 5-semialdehyde. L-Glutamate 5-semialdehyde + Orthophosphate + NADP+ <=> L-Glutamyl 5-phosphate + NADPH + H+ (R03313, EC 1.2.1.41). Catalysed by glutamate-5-semialdehyde dehydrogenase: D781_0916.
